Transport reactions in Homo sapiens (part 3 of 21)
Subsystem of blankName (saracardoso/Metabolic_Models), a genome-scale metabolic model of Homo sapiens. It holds 4034 reactions and 586 genes.

reaction | equation | compartment | EC | gene rule | PMID
MAR06109 | bilirubin [extracellular] + HCO3- [cytosol] + S-glutathionyl-2-4-dinitrobenzene [cytosol] => bilirubin [cytosol] + HCO3- [extracellular] + S-glutathionyl-2-4-dinitrobenzene [extracellular] | several | - | SLCO1A2 and SLCO1B3 | 14579113, 11076396 Closed in the default model.
MAR06110 | bilirubin [extracellular] + HCO3- [cytosol] + S-glutathionyl-ethacrynic acid [cytosol] => bilirubin [cytosol] + HCO3- [extracellular] + S-glutathionyl-ethacrynic acid [extracellular] | several | - | SLCO1A2 and SLCO1B3 | 14579113, 11076396 Closed in the default model.
MAR06733 | dopamine [extracellular] + 2 Na+ [extracellular] => dopamine [cytosol] + 2 Na+ [cytosol] | several | - | SLC6A2 or SLC6A3 | - Closed in the default model.
MAR09614 | dopamine [extracellular] + Na+ [extracellular] => dopamine [cytosol] + Na+ [cytosol] | several | - | SLC6A3 | - Closed in the default model.
MAR09878: Dopa Transport by Ent4 | dopamine [extracellular] + H+ [extracellular] => dopamine [cytosol] + H+ [cytosol] | several | - | SLC29A4 | - Closed in the default model.
MAR06243 | serotonin [cytosol] => serotonin [extracellular] | several | - | SLC22A2 or SLC22A3 or SLC29A4 or SLC22A1 | 12883891 Closed in the default model.
MAR06215 | GSH [cytosol] + HCO3- [cytosol] + serotonin [extracellular] => GSH [extracellular] + HCO3- [extracellular] + serotonin [cytosol] | several | - | SLCO1A2 and SLCO1B3 | 14579113 Closed in the default model.
MAR06244 | 2 K+ [cytosol] + 2 Na+ [extracellular] + serotonin [extracellular] => 2 K+ [extracellular] + 2 Na+ [cytosol] + serotonin [cytosol] | several | - | SLC6A4 | -
MAR09612 | Na+ [extracellular] + serotonin [extracellular] => Na+ [cytosol] + serotonin [cytosol] | several | - | - | - Closed in the default model.
MAR09905: Serotonin Transport by Ent4 | H+ [extracellular] + serotonin [extracellular] => H+ [cytosol] + serotonin [cytosol] | several | - | SLC29A4 | - Closed in the default model.
MAR06241 | noradrenaline [cytosol] <=> noradrenaline [extracellular] | several | - | SLC22A2 or SLC22A3 or SLC29A4 or SLC22A1 | 12883891
MAR06214 | GSH [cytosol] + HCO3- [cytosol] + noradrenaline [extracellular] => GSH [extracellular] + HCO3- [extracellular] + noradrenaline [cytosol] | several | - | SLCO1A2 and SLCO1B3 | 14579113 Closed in the default model.
MAR07637 | 2 ATP [cytosol] + 2 H2O [cytosol] + 3 noradrenaline [cytosol] => 2 ADP [cytosol] + 2 H+ [cytosol] + 3 noradrenaline [extracellular] + 2 Pi [cytosol] | several | - | SLC18A1 or SLC18A2 | - Closed in the default model.
MAR06242 | 2 Na+ [extracellular] + noradrenaline [extracellular] => 2 Na+ [cytosol] + noradrenaline [cytosol] | several | - | SLC6A2 or SLC6A3 | - Closed in the default model.
MAR01555: Secretion of Noradrenaline  via Secretory Vesicle (ATP Driven) | ATP [cytosol] + H2O [cytosol] + noradrenaline [cytosol] => ADP [cytosol] + H+ [cytosol] + noradrenaline [extracellular] + Pi [cytosol] | several | 2.7.7.18 | SLC18A1 or SLC18A2 | 12827358, 15383652 Closed in the default model.
MAR09615 | Na+ [extracellular] + noradrenaline [extracellular] => Na+ [cytosol] + noradrenaline [cytosol] | several | - | SLC6A2 or SLC6A3 | - Closed in the default model.
MAR06530 | chloride [extracellular] + 2 sulfate [cytosol] => chloride [cytosol] + 2 sulfate [extracellular] | several | - | SLC26A6 | -
MAR07699 | 2 Na+ [extracellular] + sulfate [extracellular] => 2 Na+ [cytosol] + sulfate [cytosol] | several | - | SLC13A1 or SLC13A4 | - Closed in the default model.
MAR04863 | succinate [cytosol] + sulfate [mitochondria] <=> succinate [mitochondria] + sulfate [cytosol] | several | - | SLC25A10 | 14598172, 10585886, 4424886, 4441366, 5099217, 8329439
MAR07770 | sulfate [cytosol] <=> sulfate [lysosome] | several | - | - | -
MAR02304: Active Transport | ATP [cytosol] + H2O [cytosol] + sulfate [cytosol] => ADP [cytosol] + H+ [cytosol] + Pi [cytosol] + sulfate [extracellular] | several | 4.1.3.6 | - | 15297262 Closed in the default model.
MAR07700 | 3 Na+ [extracellular] + sulfate [extracellular] => 3 Na+ [cytosol] + sulfate [cytosol] | several | - | SLC13A1 | - Closed in the default model.
MAR09059: Transport of 5-Hydroxyindoleacetate | sulfate [cytosol] + 5-hydroxyindoleacetate [extracellular] <=> 5-hydroxyindoleacetate [cytosol] + sulfate [extracellular] | several | - | SLC4A1 | -
MAR08736 | oxalate [cytosol] + 2 sulfate [extracellular] => oxalate [extracellular] + 2 sulfate [cytosol] | several | - | SLC26A6 | -
MAR07902 | 2 HCO3- [cytosol] + oxalate [extracellular] => 2 HCO3- [extracellular] + oxalate [cytosol] | several | - | SLC26A3 or SLC26A1 or SLC26A2 | -
MAR06531 | 2 chloride [extracellular] + oxalate [cytosol] => 2 chloride [cytosol] + oxalate [extracellular] | several | - | SLC26A6 | -
MAR06331 | oxalate [cytosol] + Pi [mitochondria] => oxalate [mitochondria] + Pi [cytosol] | several | - | SLC25A10 | 14598172, 10585886, 4424886, 4441366, 5099217, 8329439 Closed in the default model.
MAR09819: Transport of Quinolinic Acid | sulfate [cytosol] + quinolinate [extracellular] <=> quinolinate [cytosol] + sulfate [extracellular] | several | - | SLC22A6 | -
MAR09590 | 2 H+ [extracellular] + sulfate [extracellular] => 2 H+ [cytosol] + sulfate [cytosol] | several | - | SLC26A1 or SLC26A2 | - Closed in the default model.
MAR10364: Transport of Methylmalonate, Antiport with Sulphate | methylmalonate [cytosol] + sulfate [extracellular] => sulfate [cytosol] + methylmalonate [extracellular] | several | - | - | 18213522 Closed in the default model.
MAR10363: Transport of Methylmalonate, Antiport with Sulphite | methylmalonate [cytosol] + sulfite [extracellular] <=> sulfite [cytosol] + methylmalonate [extracellular] | several | - | - | 18213522
MAR10365: Transport of Methylmalonate, Antiport with Thio-Sulphate | methylmalonate [cytosol] + thiosulfate [extracellular] <=> thiosulfate [cytosol] + methylmalonate [extracellular] | several | - | - | 18213522
MAR10366: Transport of Methylmalonate, Antiport with Phsophate | methylmalonate [cytosol] + Pi [extracellular] <=> Pi [cytosol] + methylmalonate [extracellular] | several | - | - | 18213522
MAR03951 | Na+ [cytosol] + sulfite [cytosol] => Na+ [extracellular] + sulfite [extracellular] | several | - | - | - Closed in the default model.
MAR04184 | 2 ferricytochrome C [mitochondria] + H2O [cytosol] + sulfite [cytosol] => 2 ferrocytochrome C [mitochondria] + 2 H+ [cytosol] + sulfate [cytosol] | several | 1.8.2.1 | SUOX | 17459792
MAR09885: Folate Transport by OATP | folate [extracellular] + HCO3- [cytosol] => folate [cytosol] + HCO3- [extracellular] | several | - | SLCO1A2 or SLCO1B1 | - Closed in the default model.
MAR07685 | hydroxide [extracellular] + THF [cytosol] <=> hydroxide [cytosol] + THF [extracellular] | several | - | SLC19A1 | 9602167
MAR07686 | hydroxide [cytosol] + thiamin-P [extracellular] <=> hydroxide [extracellular] + thiamin-P [cytosol] | several | - | SLC19A1 | 9602167
MAR07687 | 3 hydroxide [extracellular] + thiamin-PPP [cytosol] => 3 hydroxide [cytosol] + thiamin-PPP [extracellular] | several | - | SLC19A1 | 9602167
MAR08745 | hydroxide [cytosol] + thiamin-P [mitochondria] => hydroxide [mitochondria] + thiamin-P [cytosol] | several | - | - | - Closed in the default model.
MAR01782: Thiamine Monophosphate Transport in via Anion Antiport | H2O [cytosol] + thiamin-P [extracellular] <=> H2O [extracellular] + thiamin-P [cytosol] | several | - | SLC19A1 | 10542220, 14770311
MAR01788: Thiamine Monophosphate Transport, Mitochondrial | H2O [mitochondria] + thiamin-P [cytosol] <=> H2O [cytosol] + thiamin-P [mitochondria] | several | - | - | 12014993, 9755848
MAR11647: Hydroxyprogesterone Transport, Antiport | 20alpha-hydroxy-4-pregnen-3-one [extracellular] + hydroxide [cytosol] <=> 20alpha-hydroxy-4-pregnen-3-one [cytosol] + hydroxide [extracellular] | several | - | SLC19A1 | 17687501
MAR07977 | 20alpha-hydroxy-4-pregnen-3-one [cytosol] <=> 20alpha-hydroxy-4-pregnen-3-one [extracellular] | several | - | - | -
MAR11573: Hydroxyprogesterone Transport, Active | 20alpha-hydroxy-4-pregnen-3-one [extracellular] + ATP [cytosol] + H2O [cytosol] + Na+ [extracellular] => 20alpha-hydroxy-4-pregnen-3-one [cytosol] + ADP [cytosol] + H+ [cytosol] + Na+ [cytosol] + Pi [cytosol] | several | - | - | 14980004 Closed in the default model.
MAR11756: Transport of Trans-4-Coumarate, Extracellular | 4-coumarate [cytosol] + hydroxide [extracellular] <=> hydroxide [cytosol] + 4-coumarate [extracellular] | several | - | SLC22A11 | 21538853, 17229912
MAR11805: Transport by Rfc into Extracellular Space | hydroxide [cytosol] + 5,10-methylene-THF [extracellular] <=> 5,10-methylene-THF [cytosol] + hydroxide [extracellular] | several | - | SLC19A1 | 12852262
MAR03950 | 5,10-methylene-THF [cytosol] <=> 5,10-methylene-THF [mitochondria] | several | - | - | -
MAR11809: Transport by ABCa11 into Extracellular Space | 5,10-methylene-THF [cytosol] + ATP [cytosol] + H2O [cytosol] => ADP [cytosol] + H+ [cytosol] + Pi [cytosol] + 5,10-methylene-THF [extracellular] | several | - | ABCB4 or ABCC2 or ABCC1 or ABCC5 or ABCG2 or ABCC11 or ABCC4 | 21568705 Closed in the default model.
MAR11787: Transport by Pcet into Extracellular Space | H+ [extracellular] + 5,10-methylene-THF [extracellular] => 5,10-methylene-THF [cytosol] + H+ [cytosol] | several | - | SLC46A1 | 24653705, 23609145 Closed in the default model.
MAR11800: Transport by Folr into Extracellular Space | 5,10-methylene-THF [extracellular] => 5,10-methylene-THF [cytosol] | several | 3.6.3.44 | FOLR1 or FOLR3 or FOLR2 | 21568705 Closed in the default model.
MAR01780: Tetrahydrofolate Transport via Anion Antiport | H2O [cytosol] + THF [extracellular] <=> H2O [extracellular] + THF [cytosol] | several | - | SLC19A1 | 11375437, 14770311
MAR03952 | THF [cytosol] <=> THF [mitochondria] | several | - | - | -
MAR08134 | THF [cytosol] <=> THF [lysosome] | several | - | - | -
MAR06524 | chloride [extracellular] + Na+ [extracellular] => chloride [cytosol] + Na+ [cytosol] | several | - | SLC12A3 | - Closed in the default model.
MAR06525 | chloride [extracellular] + HCO3- [cytosol] => chloride [cytosol] + HCO3- [extracellular] | several | - | SLC4A1 or CELSR3 or SLC26A4 or SLC26A3 or SLC4A9 or SLC4A3 or SLC4A2 | - Closed in the default model.
MAR06526 | 2 chloride [extracellular] + Na+ [extracellular] + NH4+ [extracellular] => 2 chloride [cytosol] + Na+ [cytosol] + NH4+ [cytosol] | several | - | SLC12A2 or SLC12A1 | -
MAR06527 | chloride [extracellular] + NH4+ [extracellular] => chloride [cytosol] + NH4+ [cytosol] | several | - | SLC12A7 or SLC12A4 or SLC12A6 | - Closed in the default model.
MAR06529 | chloride [extracellular] + 2 formate [cytosol] => chloride [cytosol] + 2 formate [extracellular] | several | - | SLC26A4 | - Closed in the default model.
MAR06009 | 2-hydroxybutyrate [cytosol] + formate [extracellular] => 2-hydroxybutyrate [extracellular] + formate [cytosol] | several | - | SLC16A8 or SLC16A6 or SLC16A7 or SLC16A3 or SLC16A1 or SLC16A4 or SLC16A5 | 12739169 Closed in the default model.
MAR06016 | formate [cytosol] + pyruvate [extracellular] <=> formate [extracellular] + pyruvate [cytosol] | several | - | SLC16A8 or SLC16A6 or SLC16A7 or SLC16A3 or SLC16A1 or SLC16A4 or SLC16A5 | 12739169
MAR06038 | formate [extracellular] + L-lactate [cytosol] => formate [cytosol] + L-lactate [extracellular] | several | - | SLC16A8 or SLC16A6 or SLC16A7 or SLC16A3 or SLC16A1 or SLC16A4 or SLC16A5 | 12739169 Closed in the default model.
MAR06037 | formate [cytosol] + propanoate [extracellular] => formate [extracellular] + propanoate [cytosol] | several | - | SLC16A8 or SLC16A6 or SLC16A7 or SLC16A3 or SLC16A1 or SLC16A4 or SLC16A5 | 12739169 Closed in the default model.
MAR06040 | formate [cytosol] + retinoate [extracellular] <=> formate [extracellular] + retinoate [cytosol] | several | - | SLC16A8 or SLC16A6 or SLC16A7 or SLC16A3 or SLC16A1 or SLC16A4 or SLC16A5 | 12739169
MAR06041 | (R)-3-hydroxybutanoate [cytosol] + formate [extracellular] => (R)-3-hydroxybutanoate [extracellular] + formate [cytosol] | several | - | SLC16A8 or SLC16A6 or SLC16A7 or SLC16A3 or SLC16A1 or SLC16A4 or SLC16A5 | 12739169 Closed in the default model.
MAR08670 | 2 chloride [extracellular] + formate [cytosol] => 2 chloride [cytosol] + formate [extracellular] | several | - | SLC26A6 | -
MAR04944 | formate [cytosol] <=> formate [mitochondria] | several | - | SLC19A1 | 11300510, 16171773, 18288723, 3768436, 911815
MAR08871 | formate [cytosol] <=> formate [nucleus] | several | - | - | -
MAR04942 | formate [cytosol] <=> formate [endoplasmic reticulum] | several | - | SLC19A1 | 11300510, 16171773, 18288723, 3768436, 911815
MAR08721 | retinoate [cytosol] => retinoate [extracellular] | several | - | - | - Closed in the default model.
MAR06013 | 2-hydroxybutyrate [cytosol] + retinoate [extracellular] => 2-hydroxybutyrate [extracellular] + retinoate [cytosol] | several | - | SLC16A8 or SLC16A6 or SLC16A7 or SLC16A3 or SLC16A1 or SLC16A4 or SLC16A5 | 12739169 Closed in the default model.
MAR08722 | retinoate [cytosol] => retinoate [endoplasmic reticulum] | several | - | - | -
MAR06020 | pyruvate [cytosol] + retinoate [extracellular] => pyruvate [extracellular] + retinoate [cytosol] | several | - | SLC16A8 or SLC16A6 or SLC16A7 or SLC16A3 or SLC16A1 or SLC16A4 or SLC16A5 | 12739169 Closed in the default model.
MAR04928 | H+ [extracellular] + pyruvate [extracellular] => H+ [cytosol] + pyruvate [cytosol] | several | - | SLC16A8 or SLC16A6 or SLC16A7 or SLC16A3 or SLC16A1 or SLC16A4 or SLC16A5 | 12739169, 18305372 Closed in the default model.
MAR04926 | H+ [cytosol] + pyruvate [cytosol] => H+ [mitochondria] + pyruvate [mitochondria] | several | - | MPC1 or MPC2 or MPC1L | 12739169, 18305372
MAR05426 | acetoacetate [cytosol] + pyruvate [mitochondria] => acetoacetate [mitochondria] + pyruvate [cytosol] | several | - | - | - Closed in the default model.
MAR04930 | H+ [cytosol] + pyruvate [cytosol] <=> H+ [peroxisome] + pyruvate [peroxisome] | several | - | SLC16A8 or SLC16A6 or SLC16A7 or SLC16A3 or SLC16A1 or SLC16A4 or SLC16A5 | 12739169, 18305372
MAR06017 | propanoate [cytosol] + pyruvate [extracellular] => propanoate [extracellular] + pyruvate [cytosol] | several | - | SLC16A8 or SLC16A6 or SLC16A7 or SLC16A3 or SLC16A1 or SLC16A4 or SLC16A5 | 12739169 Closed in the default model.
MAR06010 | 2-hydroxybutyrate [cytosol] + propanoate [extracellular] => 2-hydroxybutyrate [extracellular] + propanoate [cytosol] | several | - | SLC16A8 or SLC16A6 or SLC16A7 or SLC16A3 or SLC16A1 or SLC16A4 or SLC16A5 | 12739169 Closed in the default model.
MAR06044 | propanoate [cytosol] + retinoate [extracellular] => propanoate [extracellular] + retinoate [cytosol] | several | - | SLC16A8 or SLC16A6 or SLC16A7 or SLC16A3 or SLC16A1 or SLC16A4 or SLC16A5 | 12739169 Closed in the default model.
MAR06032 | acetate [cytosol] + propanoate [extracellular] => acetate [extracellular] + propanoate [cytosol] | several | - | SLC16A8 or SLC16A6 or SLC16A7 or SLC16A3 or SLC16A1 or SLC16A4 or SLC16A5 | 12739169 Closed in the default model.
MAR06033 | acetate [extracellular] + L-lactate [cytosol] => acetate [cytosol] + L-lactate [extracellular] | several | - | SLC16A8 or SLC16A6 or SLC16A7 or SLC16A3 or SLC16A1 or SLC16A4 or SLC16A5 | 12739169 Closed in the default model.
MAR06034 | acetate [cytosol] + butyrate [extracellular] => acetate [extracellular] + butyrate [cytosol] | several | - | SLC16A8 or SLC16A6 or SLC16A7 or SLC16A3 or SLC16A1 or SLC16A4 or SLC16A5 | 12739169 Closed in the default model.
MAR06036 | (R)-3-hydroxybutanoate [cytosol] + acetate [extracellular] => (R)-3-hydroxybutanoate [extracellular] + acetate [cytosol] | several | - | SLC16A8 or SLC16A6 or SLC16A7 or SLC16A3 or SLC16A1 or SLC16A4 or SLC16A5 | 12739169 Closed in the default model.
MAR06035 | acetate [cytosol] + retinoate [extracellular] => acetate [extracellular] + retinoate [cytosol] | several | - | SLC16A8 or SLC16A6 or SLC16A7 or SLC16A3 or SLC16A1 or SLC16A4 or SLC16A5 | 12739169 Closed in the default model.
MAR05292 | acetate [cytosol] <=> acetate [mitochondria] | several | - | SLC16A12 or SLC16A9 or SLC16A13 | 11004451, 911815
MAR09679 | acetate [peroxisome] <=> acetate [cytosol] | several | - | - | -
MAR08496 | acetate [cytosol] <=> acetate [Golgi apparatus] | several | - | SLC16A12 or SLC16A9 or SLC16A13 | -
MAR00061: Acetate Mitochondrial Transport via Proton Symport | acetate [cytosol] + H+ [cytosol] => acetate [mitochondria] + H+ [mitochondria] | several | 2.1.1.4 | - | 10198029, 15755952 Closed in the default model.
MAR06051 | butyrate [cytosol] + retinoate [extracellular] => butyrate [extracellular] + retinoate [cytosol] | several | - | SLC16A8 or SLC16A6 or SLC16A7 or SLC16A3 or SLC16A1 or SLC16A4 or SLC16A5 | 12739169 Closed in the default model.
MAR06048 | butyrate [extracellular] + L-lactate [cytosol] => butyrate [cytosol] + L-lactate [extracellular] | several | - | SLC16A8 or SLC16A6 or SLC16A7 or SLC16A3 or SLC16A1 or SLC16A4 or SLC16A5 | 12739169 Closed in the default model.
MAR00097: Butyrate Mitochondrial Transport via Proton Symport, Reversible | butyrate [cytosol] + H+ [cytosol] <=> H+ [mitochondria] + butyrate [mitochondria] | several | - | SLC16A1 | -
MAR11396: Butyrate Transport via Proton Symport, Reversible | butyrate [extracellular] + H+ [extracellular] <=> butyrate [cytosol] + H+ [cytosol] | several | - | SLC16A1 | 10510291, 11827462, 12739169, 7835905, 8476015, 9508842, 9649795, 9824713
MAR05998 | H+ [extracellular] + L-lactate [extracellular] => H+ [cytosol] + L-lactate [cytosol] | several | - | SLC16A8 or SLC16A6 or SLC16A7 or SLC16A3 or SLC16A1 or SLC16A4 or SLC16A5 | 12739169, 18305372 Closed in the default model.
MAR06018 | L-lactate [cytosol] + pyruvate [extracellular] => L-lactate [extracellular] + pyruvate [cytosol] | several | - | SLC16A8 or SLC16A6 or SLC16A7 or SLC16A3 or SLC16A1 or SLC16A4 or SLC16A5 | 12739169 Closed in the default model.
MAR06011 | 2-hydroxybutyrate [cytosol] + L-lactate [extracellular] => 2-hydroxybutyrate [extracellular] + L-lactate [cytosol] | several | - | SLC16A8 or SLC16A6 or SLC16A7 or SLC16A3 or SLC16A1 or SLC16A4 or SLC16A5 | 12739169 Closed in the default model.
MAR06042 | L-lactate [cytosol] + propanoate [extracellular] => L-lactate [extracellular] + propanoate [cytosol] | several | - | SLC16A8 or SLC16A6 or SLC16A7 or SLC16A3 or SLC16A1 or SLC16A4 or SLC16A5 | 12739169 Closed in the default model.
MAR06050 | (R)-3-hydroxybutanoate [cytosol] + L-lactate [extracellular] => (R)-3-hydroxybutanoate [extracellular] + L-lactate [cytosol] | several | - | SLC16A8 or SLC16A6 or SLC16A7 or SLC16A3 or SLC16A1 or SLC16A4 or SLC16A5 | 12739169 Closed in the default model.
MAR06049 | L-lactate [cytosol] + retinoate [extracellular] => L-lactate [extracellular] + retinoate [cytosol] | several | - | SLC16A8 or SLC16A6 or SLC16A7 or SLC16A3 or SLC16A1 or SLC16A4 or SLC16A5 | 12739169 Closed in the default model.
MAR08515 | L-lactate [extracellular] + Na+ [extracellular] => L-lactate [cytosol] + Na+ [cytosol] | several | - | SLC5A8 | - Closed in the default model.
MAR09622 | L-lactate [cytosol] + urate [extracellular] => L-lactate [extracellular] + urate [cytosol] | several | - | SLC22A12 | - Closed in the default model.
MAR09964: Transport of 15-Keto-Prostaglandin F2A, Lactate Antiport | L-lactate [extracellular] + 15-Keto-Prostaglandin F2A [cytosol] <=> L-lactate [cytosol] + 15-Keto-Prostaglandin F2A [extracellular] | several | 3.1.1.4 | - | 11997326
MAR05411 | H+ [cytosol] + L-lactate [cytosol] <=> H+ [mitochondria] + L-lactate [mitochondria] | several | - | SLC16A1 | 12811560, 18305372
MAR03007 | H+ [cytosol] + L-lactate [cytosol] <=> H+ [peroxisome] + L-lactate [peroxisome] | several | - | SLC16A1 | 12739169, 18305372
MAR08977: Lactate Transport | L-lactate [peroxisome] => L-lactate [cytosol] | several | - | - | 17173541 Closed in the default model.
MAR01485: Transport of L-Lactate via Diffusion, Mitochondrial | L-lactate [cytosol] => L-lactate [mitochondria] | several | 2.3.1.21 | AQP9 | 12096044, 16126913, 9733774
MAR10152: Transport of 6-Oxo-Prostaglandin F1Alpha, Lactate Antiport | 6-oxo-prostaglandin F1alpha [cytosol] + L-lactate [extracellular] <=> L-lactate [cytosol] + 6-oxo-prostaglandin F1alpha [extracellular] | several | - | - | 11997326
MAR10168: Transport of 15-Deoxy-Pgd2, Antiport with Lactate | 15-deoxy-PGD2 [cytosol] + L-lactate [extracellular] <=> L-lactate [cytosol] + 15-deoxy-PGD2 [extracellular] | several | - | - | 11997326
MAR10022: Transport of Prostaglandin A2, Lactate Antiport | L-lactate [extracellular] + prostaglandin A2 [cytosol] => L-lactate [cytosol] + prostaglandin A2 [extracellular] | several | - | - | 11997326 Closed in the default model.
MAR06167 | HCO3- [cytosol] + prostaglandin A2 [extracellular] + S-glutathionyl-2-4-dinitrobenzene [cytosol] => HCO3- [extracellular] + prostaglandin A2 [cytosol] + S-glutathionyl-2-4-dinitrobenzene [extracellular] | several | - | SLCO1B1 | 14579113, 11076396 Closed in the default model.
MAR06260 | prostaglandin A2 [cytosol] => prostaglandin A2 [extracellular] | several | - | - | 12883891, 12856180, 11023036, 1554704, 18021224, 4553030, 793184, 8725559, 8781017, 12739169 Closed in the default model.
MAR06168 | HCO3- [cytosol] + prostaglandin A2 [extracellular] + S-glutathionyl-ethacrynic acid [cytosol] => HCO3- [extracellular] + prostaglandin A2 [cytosol] + S-glutathionyl-ethacrynic acid [extracellular] | several | - | SLCO1B1 | 14579113, 11076396 Closed in the default model.
MAR06225 | GSH [cytosol] + HCO3- [cytosol] + prostaglandin A2 [extracellular] => GSH [extracellular] + HCO3- [extracellular] + prostaglandin A2 [cytosol] | several | - | SLCO2A1 | 11076394, 11076396, 14579113 Closed in the default model.
MAR10134: Transport of Prostaglandin J2, Lactate Antiport | L-lactate [extracellular] + prostaglandin J2 [cytosol] => L-lactate [cytosol] + prostaglandin J2 [extracellular] | several | - | - | 11997326 Closed in the default model.
MAR10135: Transport of Prostaglandin J2, Diffusion | prostaglandin J2 [cytosol] <=> prostaglandin J2 [extracellular] | several | - | - | -
MAR10138: Transport of Prostaglandin E3, Lactate Antiport | L-lactate [extracellular] + prostaglandin E3 [cytosol] => L-lactate [cytosol] + prostaglandin E3 [extracellular] | several | - | - | 11997326 Closed in the default model.
MAR06193 | glutathionyl-leukotriene C4 [cytosol] + HCO3- [cytosol] + prostaglandin E3 [extracellular] => glutathionyl-leukotriene C4 [extracellular] + HCO3- [extracellular] + prostaglandin E3 [cytosol] | several | - | SLCO1B1 | 14579113, 11076396 Closed in the default model.
MAR06269 | prostaglandin E3 [cytosol] => prostaglandin E3 [extracellular] | several | - | - | 12883891, 12856180, 11023036, 1554704, 18021224, 4553030, 793184, 8725559, 8781017, 12739169 Closed in the default model.
MAR06194 | HCO3- [cytosol] + prostaglandin E3 [extracellular] + S-glutathionyl-2-4-dinitrobenzene [cytosol] => HCO3- [extracellular] + prostaglandin E3 [cytosol] + S-glutathionyl-2-4-dinitrobenzene [extracellular] | several | - | SLCO1B1 | 14579113, 11076396 Closed in the default model.
MAR10139: Transport of Prostaglandin E3, Intracellular | prostaglandin E3 [nucleus] <=> prostaglandin E3 [cytosol] | several | - | - | -
MAR06195 | HCO3- [cytosol] + prostaglandin E3 [extracellular] + S-glutathionyl-ethacrynic acid [cytosol] => HCO3- [extracellular] + prostaglandin E3 [cytosol] + S-glutathionyl-ethacrynic acid [extracellular] | several | - | SLCO1B1 | 14579113, 11076396 Closed in the default model.
MAR05446 | ATP [cytosol] + H2O [cytosol] + urate [cytosol] => ADP [cytosol] + H+ [cytosol] + Pi [cytosol] + urate [extracellular] | several | - | ABCC4 | 16586096
MAR09198 | urate [extracellular] => urate [cytosol] | several | - | SLC2A9 | -
MAR01641: Propionate Transport, Diffusion | propanoate [cytosol] => propanoate [mitochondria] | several | - | - | 8135845 Closed in the default model.
MAR09900: Propionate Transport by Smct1 | Na+ [extracellular] + propanoate [extracellular] <=> Na+ [cytosol] + propanoate [cytosol] | several | - | SLC5A8 | -
MAR09874: Butyrate Transport by Smct1 | butyrate [extracellular] + Na+ [extracellular] => butyrate [cytosol] + Na+ [cytosol] | several | - | SLC5A8 | - Closed in the default model.
MAR06045 | (R)-3-hydroxybutanoate [cytosol] + propanoate [extracellular] => (R)-3-hydroxybutanoate [extracellular] + propanoate [cytosol] | several | - | SLC16A8 or SLC16A6 or SLC16A7 or SLC16A3 or SLC16A1 or SLC16A4 or SLC16A5 | 12739169 Closed in the default model.
MAR01640: Propionate Transport, Diffusion | propanoate [extracellular] => propanoate [cytosol] | several | - | - | 8135845 Closed in the default model.
MAR09902: Pyruvate Transport by Smct1 | Na+ [extracellular] + pyruvate [extracellular] => Na+ [cytosol] + pyruvate [cytosol] | several | - | SLC5A8 | - Closed in the default model.
MAR06053 | (R)-3-hydroxybutanoate [cytosol] + retinoate [extracellular] => (R)-3-hydroxybutanoate [extracellular] + retinoate [cytosol] | several | - | SLC16A8 or SLC16A6 or SLC16A7 or SLC16A3 or SLC16A1 or SLC16A4 or SLC16A5 | 12739169 Closed in the default model.
MAR06532 | 2 chloride [extracellular] + HCO3- [cytosol] => 2 chloride [cytosol] + HCO3- [extracellular] | several | - | SLC4A8 or SLC4A10 or SLC26A6 | - Closed in the default model.
MAR06534 | chloride [extracellular] + 2 HCO3- [cytosol] => chloride [cytosol] + 2 HCO3- [extracellular] | several | - | SLC26A8 or SLC26A7 or SLC26A2 or SLC26A9 | - Closed in the default model.
MAR08671 | chloride [extracellular] + 2 iodide [cytosol] => chloride [cytosol] + 2 iodide [extracellular] | several | - | SLC26A4 | -
MAR06989 | iodide [extracellular] + Na+ [extracellular] => iodide [cytosol] + Na+ [cytosol] | several | - | SLC5A5 | - Closed in the default model.
MAR07739 | iodide [cytosol] => iodide [extracellular] | several | - | SLC5A8 | - Closed in the default model.
MAR08924 | iodide [extracellular] + 2 Na+ [extracellular] => iodide [cytosol] + 2 Na+ [cytosol] | several | - | SLC5A5 | - Closed in the default model.
MAR06990 | iodide [cytosol] <=> iodide [endoplasmic reticulum] | several | - | - | -
MAR09591 | alanine [extracellular] + chloride [extracellular] + 2 Na+ [extracellular] => alanine [cytosol] + chloride [cytosol] + 2 Na+ [cytosol] | several | - | SLC6A9 or SLC6A14 | - Closed in the default model.
MAR05458 | alanine [cytosol] + glycine [extracellular] <=> alanine [extracellular] + glycine [cytosol] | several | - | SLC7A5 or SLC7A10 or SLC3A2 | 14770309, 14770310
MAR05077 | alanine [extracellular] => alanine [cytosol] | several | - | (SLC7A8 and SLC3A2) or SLC7A2 or SLC7A5 or SLC36A1 or SLC7A10 or SLC7A1 or SLC43A1 or SLC7A7 or SLC7A3 or SLC43A2 | 12930836, 16288981, 911815, 10049700, 10574970, 11389679, 11557028, 11564694, 12824232, 14574404 Closed in the default model.
MAR05473 | alanine [cytosol] + glutamine [extracellular] <=> alanine [extracellular] + glutamine [cytosol] | several | - | SLC7A5 or SLC7A10 or SLC3A2 | 14770309, 14770310
MAR05305 | alanine [extracellular] + Na+ [extracellular] => alanine [cytosol] + Na+ [cytosol] | several | - | SLC7A2 or SLC6A15 or SLC1A5 or SLC38A1 or SLC1A4 or SLC38A2 or SLC38A4 or SLC7A1 or SLC7A3 or SLC6A19 or SLC6A14 | 12845534, 10823827, 11452978, 15632147 Closed in the default model.
MAR05474 | alanine [cytosol] + serine [extracellular] <=> alanine [extracellular] + serine [cytosol] | several | - | SLC7A5 | 14770309, 14770310
MAR05307 | alanine [extracellular] + H+ [cytosol] + 2 Na+ [extracellular] => alanine [cytosol] + H+ [extracellular] + 2 Na+ [cytosol] | several | - | SLC38A5 or SLC38A3 | - Closed in the default model.
MAR05475 | alanine [cytosol] + methionine [extracellular] <=> alanine [extracellular] + methionine [cytosol] | several | - | SLC7A5 | 14770309, 14770310
MAR05476 | alanine [cytosol] + tryptophan [extracellular] <=> alanine [extracellular] + tryptophan [cytosol] | several | - | SLC7A5 | 14770309, 14770310
MAR05477 | alanine [cytosol] + phenylalanine [extracellular] <=> alanine [extracellular] + phenylalanine [cytosol] | several | - | SLC7A5 | 14770309, 14770310
MAR05478 | alanine [cytosol] + tyrosine [extracellular] <=> alanine [extracellular] + tyrosine [cytosol] | several | - | SLC7A5 | 14770309, 14770310
MAR05479 | alanine [cytosol] + cysteine [extracellular] <=> alanine [extracellular] + cysteine [cytosol] | several | - | SLC7A5 | 14770309, 14770310
MAR05480 | alanine [cytosol] + leucine [extracellular] <=> alanine [extracellular] + leucine [cytosol] | several | - | SLC7A5 | 14770309, 14770310
MAR05481 | alanine [cytosol] + proline [extracellular] <=> alanine [extracellular] + proline [cytosol] | several | - | SLC7A5 | 14770309, 14770310
MAR05482 | alanine [cytosol] + asparagine [extracellular] <=> alanine [extracellular] + asparagine [cytosol] | several | - | SLC7A5 | 14770309, 14770310
MAR05483 | alanine [cytosol] + valine [extracellular] <=> alanine [extracellular] + valine [cytosol] | several | - | SLC7A5 | 14770309, 14770310
MAR05484 | alanine [cytosol] + threonine [extracellular] <=> alanine [extracellular] + threonine [cytosol] | several | - | SLC7A5 | 14770309, 14770310
MAR05485 | alanine [cytosol] + homoserine [extracellular] <=> alanine [extracellular] + homoserine [cytosol] | several | - | SLC7A5 | 14770309, 14770310
MAR05486 | alanine [cytosol] + isoleucine [extracellular] <=> alanine [extracellular] + isoleucine [cytosol] | several | - | SLC7A5 | 14770309, 14770310
MAR05602 | alanine [extracellular] + glycine [cytosol] + Na+ [extracellular] => alanine [cytosol] + glycine [extracellular] + Na+ [cytosol] | several | - | SLC7A6 or SLC7A5 | 14770309, 14770310
MAR05587 | alanine [cytosol] + glycine [extracellular] + Na+ [extracellular] => alanine [extracellular] + glycine [cytosol] + Na+ [cytosol] | several | - | SLC7A6 or SLC7A5 | 14770309, 14770310
MAR05603 | alanine [extracellular] + glutamine [cytosol] + Na+ [extracellular] => alanine [cytosol] + glutamine [extracellular] + Na+ [cytosol] | several | - | SLC7A6 or SLC1A5 | 14770309, 14770310
MAR05618 | alanine [cytosol] + glutamine [extracellular] + Na+ [extracellular] => alanine [extracellular] + glutamine [cytosol] + Na+ [cytosol] | several | - | SLC7A6 or SLC1A5 | 14770309, 14770310
MAR05604 | alanine [extracellular] + Na+ [extracellular] + serine [cytosol] => alanine [cytosol] + Na+ [cytosol] + serine [extracellular] | several | - | SLC7A6 or SLC1A5 or SLC1A4 | 14770309, 14770310
MAR05633 | alanine [cytosol] + Na+ [extracellular] + serine [extracellular] => alanine [extracellular] + Na+ [cytosol] + serine [cytosol] | several | - | SLC7A6 or SLC1A5 or SLC1A4 | 14770309, 14770310
MAR05605 | alanine [extracellular] + methionine [cytosol] + Na+ [extracellular] => alanine [cytosol] + methionine [extracellular] + Na+ [cytosol] | several | - | SLC7A6 or SLC7A5 | 14770309, 14770310
MAR05648 | alanine [cytosol] + methionine [extracellular] + Na+ [extracellular] => alanine [extracellular] + methionine [cytosol] + Na+ [cytosol] | several | - | SLC7A6 or SLC7A5 | 14770309, 14770310
MAR05606 | alanine [extracellular] + Na+ [extracellular] + tryptophan [cytosol] => alanine [cytosol] + Na+ [cytosol] + tryptophan [extracellular] | several | - | SLC7A6 or SLC7A5 | 14770309, 14770310
MAR05663 | alanine [cytosol] + Na+ [extracellular] + tryptophan [extracellular] => alanine [extracellular] + Na+ [cytosol] + tryptophan [cytosol] | several | - | SLC7A6 or SLC7A5 | 14770309, 14770310
MAR05607 | alanine [extracellular] + Na+ [extracellular] + phenylalanine [cytosol] => alanine [cytosol] + Na+ [cytosol] + phenylalanine [extracellular] | several | - | SLC7A6 or SLC7A5 | 14770309, 14770310
MAR05678 | alanine [cytosol] + Na+ [extracellular] + phenylalanine [extracellular] => alanine [extracellular] + Na+ [cytosol] + phenylalanine [cytosol] | several | - | SLC7A6 | 14770309, 14770310
MAR05608 | alanine [extracellular] + Na+ [extracellular] + tyrosine [cytosol] => alanine [cytosol] + Na+ [cytosol] + tyrosine [extracellular] | several | - | SLC7A6 or SLC7A5 | 14770309, 14770310
MAR05693 | alanine [cytosol] + Na+ [extracellular] + tyrosine [extracellular] => alanine [extracellular] + Na+ [cytosol] + tyrosine [cytosol] | several | - | SLC7A6 | 14770309, 14770310
MAR05609 | alanine [extracellular] + cysteine [cytosol] + Na+ [extracellular] => alanine [cytosol] + cysteine [extracellular] + Na+ [cytosol] | several | - | SLC7A6 or SLC1A5 or SLC1A4 | 14770309, 14770310
MAR05708 | alanine [cytosol] + cysteine [extracellular] + Na+ [extracellular] => alanine [extracellular] + cysteine [cytosol] + Na+ [cytosol] | several | - | SLC7A6 or SLC1A5 or SLC1A4 | 14770309, 14770310
MAR05610 | alanine [extracellular] + leucine [cytosol] + Na+ [extracellular] => alanine [cytosol] + leucine [extracellular] + Na+ [cytosol] | several | - | SLC7A6 or SLC7A5 | 14770309, 14770310
MAR05723 | alanine [cytosol] + leucine [extracellular] + Na+ [extracellular] => alanine [extracellular] + leucine [cytosol] + Na+ [cytosol] | several | - | SLC7A6 | 14770309, 14770310
MAR05611 | alanine [extracellular] + Na+ [extracellular] + proline [cytosol] => alanine [cytosol] + Na+ [cytosol] + proline [extracellular] | several | - | SLC7A6 or SLC7A5 | 14770309, 14770310
MAR05738 | alanine [cytosol] + Na+ [extracellular] + proline [extracellular] => alanine [extracellular] + Na+ [cytosol] + proline [cytosol] | several | - | SLC7A6 | 14770309, 14770310
MAR05612 | alanine [extracellular] + asparagine [cytosol] + Na+ [extracellular] => alanine [cytosol] + asparagine [extracellular] + Na+ [cytosol] | several | - | SLC7A6 or SLC1A5 | 14770309, 14770310
MAR05753 | alanine [cytosol] + asparagine [extracellular] + Na+ [extracellular] => alanine [extracellular] + asparagine [cytosol] + Na+ [cytosol] | several | - | SLC7A6 or SLC1A5 | 14770309, 14770310
MAR05613 | alanine [extracellular] + Na+ [extracellular] + valine [cytosol] => alanine [cytosol] + Na+ [cytosol] + valine [extracellular] | several | - | SLC7A6 or SLC7A5 | 14770309, 14770310
MAR05768 | alanine [cytosol] + Na+ [extracellular] + valine [extracellular] => alanine [extracellular] + Na+ [cytosol] + valine [cytosol] | several | - | SLC7A6 | 14770309, 14770310
MAR05614 | alanine [extracellular] + Na+ [extracellular] + threonine [cytosol] => alanine [cytosol] + Na+ [cytosol] + threonine [extracellular] | several | - | SLC7A6 or SLC1A5 or SLC1A4 | 14770309, 14770310
MAR05783 | alanine [cytosol] + Na+ [extracellular] + threonine [extracellular] => alanine [extracellular] + Na+ [cytosol] + threonine [cytosol] | several | - | SLC7A6 or SLC1A5 or SLC1A4 | 14770309, 14770310
MAR05615 | alanine [extracellular] + homoserine [cytosol] + Na+ [extracellular] => alanine [cytosol] + homoserine [extracellular] + Na+ [cytosol] | several | - | SLC7A6 or SLC7A5 | 14770309, 14770310
MAR05798 | alanine [cytosol] + homoserine [extracellular] + Na+ [extracellular] => alanine [extracellular] + homoserine [cytosol] + Na+ [cytosol] | several | - | SLC7A6 | 14770309, 14770310
MAR05616 | alanine [extracellular] + isoleucine [cytosol] + Na+ [extracellular] => alanine [cytosol] + isoleucine [extracellular] + Na+ [cytosol] | several | - | SLC7A6 or SLC7A5 | 14770309, 14770310
MAR05813 | alanine [cytosol] + isoleucine [extracellular] + Na+ [extracellular] => alanine [extracellular] + isoleucine [cytosol] + Na+ [cytosol] | several | - | SLC7A6 | 14770309, 14770310
MAR05832 | alanine [extracellular] + lysine [cytosol] + Na+ [extracellular] => alanine [cytosol] + lysine [extracellular] + Na+ [cytosol] | several | - | SLC7A6 | 14770309, 14770310
MAR05908 | alanine [cytosol] + lysine [extracellular] => alanine [extracellular] + lysine [cytosol] | several | - | SLC7A9 and SLC7A6 and SLC3A1 | 14770309, 14770310 Closed in the default model.
MAR05833 | alanine [extracellular] + arginine [cytosol] + Na+ [extracellular] => alanine [cytosol] + arginine [extracellular] + Na+ [cytosol] | several | - | SLC7A6 | 14770309, 14770310
MAR05924 | alanine [cytosol] + arginine [extracellular] => alanine [extracellular] + arginine [cytosol] | several | - | SLC7A9 and SLC7A6 and SLC3A1 | 14770309, 14770310 Closed in the default model.
MAR05834 | alanine [extracellular] + Na+ [extracellular] + ornithine [cytosol] => alanine [cytosol] + Na+ [cytosol] + ornithine [extracellular] | several | - | SLC7A6 | 14770309, 14770310
MAR05940 | alanine [cytosol] + ornithine [extracellular] => alanine [extracellular] + ornithine [cytosol] | several | - | SLC7A9 and SLC7A6 and SLC3A1 | 14770309, 14770310 Closed in the default model.
MAR05835 | alanine [extracellular] + histidine [cytosol] + Na+ [extracellular] => alanine [cytosol] + histidine [extracellular] + Na+ [cytosol] | several | - | SLC7A6 | 14770309, 14770310